# Nucleotide excision repair - Chryseobacterium sp. POL2
KEGG pathway chrp03420
Organism: Chryseobacterium sp. POL2 (Prokaryotes > Bacteria > Bacteroidota > Chryseobacterium)
Derived from the reference map by orthology, which does not show that the pathway is active here.
Only part of this genome's gene assignments is listed here.
Class: Genetic Information Processing > Replication and repair

## Genes
* ligA (G6R40_00775): DNA ligase (NAD+) [K01972; EC 6.5.1.2]
* polA (G6R40_04145): DNA polymerase I [K02335; EC 2.7.7.7]
* uvrA (G6R40_00870): excinuclease ABC subunit A [K03701]
* uvrA (G6R40_04880): excinuclease ABC subunit A [K03701]
* uvrB (G6R40_10435): excinuclease ABC subunit B [K03702]
* uvrC (G6R40_12570): excinuclease ABC subunit C [K03703]
* mfd (G6R40_10840): transcription-repair coupling factor (superfamily II helicase) [K03723; EC 5.6.2.4]
